Organism: Rattus norvegicus
Category: Metabolite Pathway / Metabolic
Propagated by homology from SMP0016981

Summary
A triglyceride (TG, triacylglycerol, TAG, or triacylglyceride) is an ester derived from glycerol and three fatty acids. Triglycerides are the main constituents of body fat in humans and other animals, as well as vegetable fat. They are also present in the blood to enable the bidirectional transference of adipose fat and blood glucose from the liver, and are a major component of human skin oils. (Wikipedia) De novo biosynthesis of triglycerides is also known as the phosphatidic acid pathway, and it is mainly associated with the liver and adipose tissue. All membrane-localized enzymes are coloured dark green in the image. First, dihydroxyacetone phosphate (or glycerone phosphate) from glycolysis is used by the cytosolic enzyme glycerol-3-phosphate dehydrogenase [NAD(+)] to synthesize sn-glycerol 3-phosphate. Second, the mitochondrial outer membrane enzyme glycerol-3-phosphate acyltransferase esterifies an acyl-group to the sn-1 position of sn-glycerol 3-phosphate to form 1-acyl-sn-glycerol 3-phosphate (lysophosphatidic acid or LPA). The next three steps are localized to the endoplasmic reticulum membrane. The enzyme 1-acyl-sn-glycerol-3-phosphate acyltransferase converts LPA into phosphatidic acid (1,2-diacyl-sn-glycerol 3-phosphate) by esterifying an acyl-group to the sn-2 position of the glycerol backbone. Next, magnesium-dependent phosphatidate phosphatase catalyzes the conversion of phosphatidic acid into diacylglycerol. Last, the enzyme diacylglycerol O-acyltransferase synthesizes triacylglycerol from diacylglycerol and a fatty acyl-CoA.

Reactions among these elements
1. PA(15:0/16:0) + Water => DG(15:0/16:0/0:0) + Phosphate; catalyst: Phosphatidate phosphatase
2. DG(15:0/16:0/0:0) + Myristoleoyl-CoA => TG(15:0/16:0/14:1(9Z)) + Coenzyme A; catalyst: Diacylglycerol O-acyltransferase
3. Dihydroxyacetone phosphate + NADH => Glycerol 3-phosphate + NAD; catalyst: Glycerol-3-phosphate dehydrogenase [NAD(+)], cytoplasmic
4. Pentadecanoyl-CoA + Glycerol 3-phosphate => Coenzyme A + LysoPA(15:0/0:0); catalyst: Glycerol-3-phosphate acyltransferase (Gpat2), glycerol-3-phosphate acyltransferase

Proteins
Glycerol-3-phosphate dehydrogenase [NAD(+)], cytoplasmic (Gpd1, Q5I0F4)

Metabolites
Coenzyme A; DG(15:0/16:0/0:0); Dihydroxyacetone phosphate; Glycerol 3-phosphate; Hydrogen Ion; LysoPA(15:0/0:0); Myristoleoyl-CoA; NAD; NADH; PA(15:0/16:0); Pentadecanoyl-CoA; Phosphate; TG(15:0/16:0/14:1(9Z)); Water

References
PMID 15057822, PMID 22673903

Pathway: De Novo Triacylglycerol Biosynthesis TG(15:0/16:0/14:1(9Z)) (SMP0167738)